Molybdenum Cofactor Biosynthesis in an organism or community that the file does not name
Subsystem of new_model_v2 (LewisLabUCSD/celegans_reconciliation), a genome-scale metabolic model of an organism or community that the file does not name. It holds 3 reactions and 8 genes.

reaction | equation | compartment | EC | gene rule | PMID
molybdopterin synthesis-merged | 2 ATP + H2O + 2 L-Cysteine + 2 Reduced thioredoxin + cyclic pyranopterin monophosphate -> 4 H+ + 2 AMP + 2 Diphosphate + 2 L-Alanine + 2 Oxidized thioredoxin + molybdopterin | cytosol | - | B0205.6 and F42G8.6 and (T27A3.6 and K10D2.7) | -
molybdopterin adenylyl transferase; molybdopterin molybdotransferase | ATP + 2 H+ + molybdopterin + Molybdate -> AMP + H2O + Diphosphate + Adenylated molybdopterin | cytosol | - | R186.4 or T06H11.4 or W01A11.6 | -
molybdonum cofactor demand | Adenylated molybdopterin -> | cytosol | - | NA | -